bin58.mdl (vicru93/Community-scale-metabolic-modelling-in-AD): Inorganic Ion Transport and Metabolism
Organism: an organism or community that the file does not name
5 reactions and 10 genes.
The model file names no subsystems; reactions are grouped by the subsystem or pathway that their identifiers have in BiGG, VMH, KEGG or MetaCyc, so a group may be only a fragment of its pathway.

reaction | equation | compartment | EC | gene rule | PMID
rxn05595_c0: potassium irreversible transport via proton symporter | H+ [extracellular space] + K+ [extracellular space] <=> H+ [cytosol] + K+ [cytosol] | several | 2.A.37.-.- | bin58.fa_assembly.RAST.CDS.421_mRNA and bin58.fa_assembly.RAST.CDS.421 | -
rxn05145_c0: phosphate-transporting ATPase | H2O [cytosol] + ATP [cytosol] + Phosphate [extracellular space] => ADP [cytosol] + 2 Phosphate [cytosol] + H+ [cytosol] | several | 3.6.3.27, 7.3.2.1 | (bin58.fa_assembly.RAST.CDS.1020 and bin58.fa_assembly.RAST.CDS.1018_mRNA and bin58.fa_assembly.RAST.CDS.1018 and bin58.fa_assembly.RAST.CDS.1019 and bin58.fa_assembly.RAST.CDS.1020_mRNA and bin58.fa_assembly.RAST.CDS.1019_mRNA) or (bin58.fa_assembly.RAST.CDS.729 and bin58.fa_assembly.RAST.CDS.729_mRNA) | -
rxn05195_c0: ATP phosphohydrolase (ferric-ion-transporting) | H2O [cytosol] + ATP [cytosol] + fe3 [extracellular space] => ADP [cytosol] + Phosphate [cytosol] + H+ [cytosol] + fe3 [cytosol] | several | 3.6.3.30 | - | -
rxn05468_c0: O2 transport via diffusion | O2 [extracellular space] => O2 [cytosol] | several | - | - | -
rxn08502_e0: enterobactin Fe(III) binding (spontaneous) | Enterobactin + fe3 <=> Fe-enterochlin | extracellular space | - | - | -